A KEGG organism pathway
Organism: Stenotrophomonas sp. MYb57 (Prokaryotes > Bacteria > other Gammaproteobacteria > Stenotrophomonas)
Derived from the reference map by orthology, which does not show that the pathway is active here.

## Reaction sequence 1
(1) Pyruvate + Thiamin diphosphate => 2-(alpha-Hydroxyethyl)thiamine diphosphate. Pyruvate + Thiamin diphosphate <=> 2-(alpha-Hydroxyethyl)thiamine diphosphate + CO2 (R00014, EC 1.2.4.1). Catalysed by pyruvate dehydrogenase E1 component: aceE (CLM74_02010), aceE (CLM74_08410).
(2) 2-(alpha-Hydroxyethyl)thiamine diphosphate + Enzyme N6-(lipoyl)lysine <=> [Dihydrolipoyllysine-residue acetyltransferase] S-acetyldihydrolipoyllysine + Thiamin diphosphate (R03270, EC 1.2.4.1). Catalysed by pyruvate dehydrogenase E1 component: aceE.
(3) [Dihydrolipoyllysine-residue acetyltransferase] S-acetyldihydrolipoyllysine <=> Acetyl-CoA + Enzyme N6-(dihydrolipoyl)lysine. Acetyl-CoA + Enzyme N6-(dihydrolipoyl)lysine <=> CoA + [Dihydrolipoyllysine-residue acetyltransferase] S-acetyldihydrolipoyllysine (R02569, EC 2.3.1.12). Catalysed by pyruvate dehydrogenase E2 component (dihydrolipoyllysine-residue acetyltransferase): aceF (CLM74_18490).
  Alternative to steps 1-3: Pyruvate => Acetyl-CoA. Pyruvate + CoA + NAD+ <=> Acetyl-CoA + CO2 + NADH + H+ (R00209, EC 1.2.1.104). Catalysed by pyruvate dehydrogenase E1 component: aceE; dihydrolipoyl dehydrogenase: lpdA (CLM74_13980), lpdA (CLM74_18485); pyruvate dehydrogenase E2 component (dihydrolipoyllysine-residue acetyltransferase): aceF.
(4) Enzyme N6-(dihydrolipoyl)lysine <=> Enzyme N6-(lipoyl)lysine. Enzyme N6-(dihydrolipoyl)lysine + NAD+ <=> Enzyme N6-(lipoyl)lysine + NADH + H+ (R07618, EC 1.8.1.4). Catalysed by dihydrolipoyl dehydrogenase: lpdA.

## Reaction sequence 2
(1) Phosphoenolpyruvate + CO2 => Oxaloacetate. Orthophosphate + Oxaloacetate <=> H2O + Phosphoenolpyruvate + CO2 (R00345, EC 4.1.1.31). Catalysed by phosphoenolpyruvate carboxylase: CLM74_03470.
(2) Oxaloacetate <=> (S)-Malate. (S)-Malate + NAD+ <=> Oxaloacetate + NADH + H+ (R00342, EC 1.1.1.37). Catalysed by malate dehydrogenase: CLM74_04235.

## Further reactions
  (S)-Malate <=> Pyruvate + CO2. (S)-Malate + NADP+ <=> Pyruvate + CO2 + NADPH + H+ (R00216, EC 1.1.1.40). Catalysed by malate dehydrogenase (oxaloacetate-decarboxylating)(NADP+): CLM74_17650.
  Pyruvate <=> Phosphoenolpyruvate. ATP + Pyruvate + H2O <=> AMP + Phosphoenolpyruvate + Orthophosphate (R00199, EC 2.7.9.2). Catalysed by pyruvate, water dikinase: CLM74_13195.
  Phosphoenolpyruvate => Pyruvate. ATP + Pyruvate <=> ADP + Phosphoenolpyruvate (R00200, EC 2.7.1.40). Catalysed by pyruvate kinase: pyk (CLM74_17000).
  Acetate <=> Acetyl adenylate. ATP + Acetate <=> Diphosphate + Acetyl adenylate (R00316, EC 6.2.1.1). Catalysed by acetyl-CoA synthetase: CLM74_20030, acs (CLM74_20895).
  Acetyl adenylate <=> Acetyl-CoA. Acetyl adenylate + CoA <=> AMP + Acetyl-CoA (R00236, EC 6.2.1.1). Catalysed by acetyl-CoA synthetase: CLM74_20030, acs.
  Acetyl-CoA => Acetoacetyl-CoA. 2 Acetyl-CoA <=> CoA + Acetoacetyl-CoA (R00238, EC 2.3.1.9). Catalysed by acetyl-CoA C-acetyltransferase: CLM74_00680, CLM74_15685.
  Acetyl-CoA => (S)-Malate. (S)-Malate + CoA <=> Acetyl-CoA + H2O + Glyoxylate (R00472, EC 2.3.3.9). Catalysed by malate synthase: CLM74_01015.
  Pyruvate => Acetate. Pyruvate + Ubiquinone + H2O <=> Acetate + Ubiquinol + CO2 (R03145, EC 1.2.5.1). Catalysed by pyruvate dehydrogenase (quinone): CLM74_16720.
  Acetate <=> Acetyl-CoA. Succinyl-CoA + Acetate <=> Acetyl-CoA + Succinate (R10343, EC 2.8.3.18). Catalysed by succinyl-CoA:acetate CoA-transferase: CLM74_01940.
  Acetyl-CoA => Malonyl-CoA. ATP + Acetyl-CoA + HCO3- <=> ADP + Orthophosphate + Malonyl-CoA (R00742, EC 6.4.1.2). Catalysed by acetyl-CoA carboxylase, biotin carboxylase subunit: accC (CLM74_19140); acetyl-CoA carboxylase carboxyl transferase subunit alpha: CLM74_07155; acetyl-CoA carboxylase carboxyl transferase subunit beta: CLM74_15055; acetyl-CoA carboxylase biotin carboxyl carrier protein: accB (CLM74_19135).
  Acetyl-CoA => alpha-Isopropylmalate. alpha-Isopropylmalate + CoA <=> Acetyl-CoA + 3-Methyl-2-oxobutanoic acid + H2O (R01213, EC 2.3.3.13). Catalysed by 2-isopropylmalate synthase: CLM74_17540.
  Pyruvate <=> (R)-Lactate. (R)-Lactate + Quinone <=> Pyruvate + Hydroquinone (R11591, EC 1.1.5.12). Catalysed by D-lactate dehydrogenase (quinone): CLM74_12835.
  (R)-Lactate <=> Pyruvate. (R)-Lactate + NAD+ <=> Pyruvate + NADH + H+ (R00704, EC 1.1.1.28). Catalysed by D-lactate dehydrogenase (quinone): CLM74_12835; D-lactate dehydrogenase: CLM74_06060.
  Phosphoenolpyruvate => Pyruvate. Nucleoside triphosphate + Pyruvate <=> NDP + Phosphoenolpyruvate (R02320, EC 2.7.1.40). Catalysed by pyruvate kinase: pyk.
  (S)-Malate <=> Fumarate. (S)-Malate <=> Fumarate + H2O (R01082, EC 4.2.1.2). Catalysed by fumarate hydratase, class I: CLM74_14095; fumarate hydratase, class II: aspA (CLM74_13950).
  (S)-Malate <=> Oxaloacetate. (S)-Malate + FAD <=> Oxaloacetate + FADH2 (R01257, EC 1.1.5.4). Catalysed by malate dehydrogenase (quinone): mqo (CLM74_05770).
  (S)-Lactate => Pyruvate. (S)-Lactate + 2 Ferricytochrome c <=> Pyruvate + 2 Ferrocytochrome c + 2 H+ (R00196, EC 1.1.2.3). Catalysed by L-lactate dehydrogenase (cytochrome): lldD (CLM74_12840).
  Ethanol <=> Acetaldehyde. Ethanol + NADP+ <=> Acetaldehyde + NADPH + H+ (R00746, EC 1.1.1.2). Catalysed by alcohol dehydrogenase (NADP+): CLM74_17870.
  Acetaldehyde <=> Acetate. Acetaldehyde + NAD+ + H2O <=> Acetate + NADH + H+ (R00710, EC 1.2.1.3). Catalysed by aldehyde dehydrogenase (NAD+): CLM74_06565.
  Acetaldehyde <=> Acetate. Acetaldehyde + NADP+ + H2O <=> Acetate + NADPH + H+ (R00711, EC 1.2.1.-). Catalysed by aldehyde dehydrogenase: CLM74_00145.
  Ethanol <=> Acetaldehyde. Ethanol + NAD+ <=> Acetaldehyde + NADH + H+ (R00754, EC 1.1.1.1). Catalysed by S-(hydroxymethyl)glutathione dehydrogenase / alcohol dehydrogenase: CLM74_17830; alcohol dehydrogenase, propanol-preferring: CLM74_00140.
  (R)-S-Lactoylglutathione => (R)-Lactate. (R)-S-Lactoylglutathione + H2O <=> Glutathione + (R)-Lactate (R01736, EC 3.1.2.6). Catalysed by hydroxyacylglutathione hydrolase: gloB (CLM74_04540).
  Methylglyoxal => (R)-Lactate. (R)-Lactate <=> Methylglyoxal + H2O (R09796, EC 4.2.1.130). Catalysed by D-lactate dehydratase / protein deglycase: CLM74_08875.
  (R)-S-Lactoylglutathione <=> Methylglyoxal. (R)-S-Lactoylglutathione <=> Glutathione + Methylglyoxal (R02530, EC 4.4.1.5). Catalysed by lactoylglutathione lyase: gloA (CLM74_18365).

## Other genes on the map
  CLM74_15135: D-glycerate dehydrogenase [K00090; EC 1.1.1.79, 1.1.1.81, 1.1.1.215]
  CLM74_08450: alcohol dehydrogenase [K06150; EC 1.1.99.3]

The pathway described above: Pyruvate metabolism - Stenotrophomonas sp. MYb57
KEGG pathway stem00620
Class: Metabolism > Carbohydrate metabolism

## Modules complete in this genome
  CAM (Crassulacean acid metabolism), dark (M00168)
  Pyruvate oxidation, pyruvate => acetyl-CoA (M00307)
